AGORA2 Bradyrhizobium yuanmingense CCBAU 25021: Vitamin B2 metabolism
Organism: Bradyrhizobium yuanmingense CCBAU 25021
10 reactions and 8 genes.

reaction | equation | compartment | EC | gene rule | PMID
3,4-Dihydroxy-2-butanone-4-phosphate synthase | D-ribulose 5-phosphate(2-) => 3,4-dihydroxy-2-butanone 4-phosphate + Formate + H+ | cytosol | 4.1.99.12 | IC68_RS34170 and IC68_RS34170 | -
riboflavin synthase | 4-(1-D-Ribitylamino)-5-aminouracil + 3,4-dihydroxy-2-butanone 4-phosphate => 6,7-Dimethyl-8-(1-D-ribityl)lumazine + 2 H2O + phosphate | cytosol | 2.5.1.9 | IC68_RS16985 or IC68_RS22970 | -
riboflavin synthase | 2 6,7-Dimethyl-8-(1-D-ribityl)lumazine => 4-(1-D-Ribitylamino)-5-aminouracil + Riboflavin | cytosol | 2.5.1.9 | IC68_RS16990 | -
Riboflavin Kinase | ATP + Riboflavin => ADP + FMN + H+ | cytosol | 2.7.1.26 | IC68_RS22815 and IC68_RS22815 | -
FMN Adenylyltransferase | ATP + FMN + H+ => FAD + Diphosphate | cytosol | 2.7.7.2 | IC68_RS22815 and IC68_RS22815 | -
Ferroxidase | 4 Fe2+ + 4 H+ + O2 => 4 Fe3+ + 2 H2O | cytosol | 1.16.3.1 | IC68_RS32760 | -
GTP cyclohydrolase II | GTP + 3 H2O => 2,5-Diamino-6-hydroxy-4-(5-phosphoribosylamino)-pyrimidine + Formate + 2 H+ + Diphosphate | cytosol | 3.5.4.25 | IC68_RS34170 | -
diaminohydroxyphosphoribosylaminopyrimidine deaminase | 2,5-Diamino-6-hydroxy-4-(5-phosphoribosylamino)-pyrimidine + H2O + H+ => 5-Amino-6-(5-phosphoribosylamino)uracil + Ammonium | cytosol | 3.5.4.26 | IC68_RS16995 and IC68_RS16995 | -
5-amino-6-(5-phosphoribosylamino)uracil reductase | 5-Amino-6-(5-phosphoribosylamino)uracil + H+ + NADPH => 5-Amino-6-(5-phosphoribitylamino)uracil + NADP+ | cytosol | 1.1.1.193 | IC68_RS16995 | -
GTP diphosphokinase | ATP + GTP => AMP + Guanosine 3-diphosphate 5-triphosphate + H+ | cytosol | 2.7.6.5 | IC68_RS17170 | -